Valine, leucine and isoleucine degradation - Colwellia sp. Arc7-D
KEGG pathway cola00280
Organism: Colwellia sp. Arc7-D (Prokaryotes > Bacteria > other Gammaproteobacteria > Colwellia)
Projected from a reference pathway through KEGG orthologs, so not all of it need apply to this organism.
Only part of this genome's gene assignments is listed here.
Class: Metabolism > Amino acid metabolism

## Leucine degradation, leucine => acetoacetate + acetyl-CoA (module M00036, complete in this genome)
1. L-Leucine <=> 4-Methyl-2-oxopentanoate. L-Leucine + 2-Oxoglutarate <=> 4-Methyl-2-oxopentanoate + L-Glutamate (R01090, EC 2.6.1.42). Catalysed by branched-chain amino acid aminotransferase: DBO93_17990.
2. 4-Methyl-2-oxopentanoate + Enzyme N6-(lipoyl)lysine => [Dihydrolipoyllysine-residue (2-methylpropanoyl)transferase] S-(3-methylbutanoyl)dihydrolipoyllysine. Reaction R07601 then R07602.
3. [Dihydrolipoyllysine-residue (2-methylpropanoyl)transferase] S-(3-methylbutanoyl)dihydrolipoyllysine => 3-Methylbutanoyl-CoA + Enzyme N6-(dihydrolipoyl)lysine. Reaction R04097.
4. Enzyme N6-(dihydrolipoyl)lysine => Enzyme N6-(lipoyl)lysine. Enzyme N6-(dihydrolipoyl)lysine + NAD+ <=> Enzyme N6-(lipoyl)lysine + NADH + H+ (R07618, EC 1.8.1.4). Catalysed by dihydrolipoyl dehydrogenase: lpdA (DBO93_16040).
5. From the product of step 3: 3-Methylbutanoyl-CoA => 3-Methylcrotonyl-CoA. Reaction R04095.
6. 3-Methylcrotonyl-CoA => 3-Methylglutaconyl-CoA. ATP + 3-Methylcrotonyl-CoA + HCO3- <=> ADP + Orthophosphate + 3-Methylglutaconyl-CoA (R04138, EC 6.4.1.4). Catalysed by 3-methylcrotonyl-CoA carboxylase alpha subunit: DBO93_10915.
7. 3-Methylglutaconyl-CoA <=> (S)-3-Hydroxy-3-methylglutaryl-CoA. (S)-3-Hydroxy-3-methylglutaryl-CoA <=> 3-Methylglutaconyl-CoA + H2O (R02085, EC 4.2.1.18). Catalysed by methylglutaconyl-CoA hydratase: DBO93_10910.
8. (S)-3-Hydroxy-3-methylglutaryl-CoA => Acetoacetate. (S)-3-Hydroxy-3-methylglutaryl-CoA <=> Acetyl-CoA + Acetoacetate (R01360, EC 4.1.3.4). Catalysed by hydroxymethylglutaryl-CoA lyase: DBO93_10920.

## Further reactions
- 2-Methylbut-2-enoyl-CoA => (2S,3S)-3-Hydroxy-2-methylbutanoyl-CoA. (2S,3S)-3-Hydroxy-2-methylbutanoyl-CoA <=> 2-Methylbut-2-enoyl-CoA + H2O (R04204, EC 4.2.1.17). Catalysed by 3-hydroxyacyl-CoA dehydrogenase / enoyl-CoA hydratase / 3-hydroxybutyryl-CoA epimerase: DBO93_03910; 3-hydroxyacyl-CoA dehydrogenase / enoyl-CoA hydratase / 3-hydroxybutyryl-CoA epimerase / enoyl-CoA isomerase: DBO93_02420.
- (2S,3S)-3-Hydroxy-2-methylbutanoyl-CoA <=> 2-Methylacetoacetyl-CoA. (2S,3S)-3-Hydroxy-2-methylbutanoyl-CoA + NAD+ <=> 2-Methylacetoacetyl-CoA + NADH + H+ (R04203, EC 1.1.1.35). Catalysed by 3-hydroxyacyl-CoA dehydrogenase / enoyl-CoA hydratase / 3-hydroxybutyryl-CoA epimerase: DBO93_03910; 3-hydroxyacyl-CoA dehydrogenase / enoyl-CoA hydratase / 3-hydroxybutyryl-CoA epimerase / enoyl-CoA isomerase: DBO93_02420.
- 2-Methylacetoacetyl-CoA => Propanoyl-CoA + Acetyl-CoA. Propanoyl-CoA + Acetyl-CoA <=> CoA + 2-Methylacetoacetyl-CoA (R00927, EC 2.3.1.16). Catalysed by acetyl-CoA acyltransferase: fadI (DBO93_03905).
- Acetyl-CoA <=> Acetoacetyl-CoA. 2 Acetyl-CoA <=> CoA + Acetoacetyl-CoA (R00238, EC 2.3.1.16, 2.3.1.9). Catalysed by acetyl-CoA C-acetyltransferase: DBO93_09050, DBO93_10890; acetyl-CoA acyltransferase: fadI.
- 2-Methylprop-2-enoyl-CoA => (S)-3-Hydroxyisobutyryl-CoA. 2-Methylprop-2-enoyl-CoA + H2O <=> (S)-3-Hydroxyisobutyryl-CoA (R04224, EC 4.2.1.17). Catalysed by 3-hydroxyacyl-CoA dehydrogenase / enoyl-CoA hydratase / 3-hydroxybutyryl-CoA epimerase: DBO93_03910; 3-hydroxyacyl-CoA dehydrogenase / enoyl-CoA hydratase / 3-hydroxybutyryl-CoA epimerase / enoyl-CoA isomerase: DBO93_02420.
- (S)-Methylmalonate semialdehyde => Methylmalonate. (S)-Methylmalonate semialdehyde + NAD+ + H2O <=> Methylmalonate + NADH + H+ (R03869, EC 1.2.1.3). Catalysed by aldehyde dehydrogenase (NAD+): DBO93_07150.
- 3-Methylcrotonyl-CoA <=> 3-Hydroxyisovaleryl-CoA. 3-Hydroxyisovaleryl-CoA <=> 3-Methylcrotonyl-CoA + H2O (R04137, EC 4.2.1.17). Catalysed by 3-hydroxyacyl-CoA dehydrogenase / enoyl-CoA hydratase / 3-hydroxybutyryl-CoA epimerase: DBO93_03910; 3-hydroxyacyl-CoA dehydrogenase / enoyl-CoA hydratase / 3-hydroxybutyryl-CoA epimerase / enoyl-CoA isomerase: DBO93_02420.
- Acetoacetate <=> Acetoacetyl-CoA. Succinyl-CoA + Acetoacetate <=> Succinate + Acetoacetyl-CoA (R00410, EC 2.8.3.5). Catalysed by 3-oxoacid CoA-transferase subunit A: DBO93_10925; 3-oxoacid CoA-transferase subunit B: DBO93_10930.
- L-Valine <=> 3-Methyl-2-oxobutanoic acid. L-Valine + 2-Oxoglutarate <=> 3-Methyl-2-oxobutanoic acid + L-Glutamate (R01214, EC 2.6.1.42). Catalysed by branched-chain amino acid aminotransferase: DBO93_17990.
- 2-Methyl-3-oxopropanoate => Propanoyl-CoA. 2-Methyl-3-oxopropanoate + CoA + NAD+ <=> Propanoyl-CoA + CO2 + NADH + H+ (R00922, EC 1.2.1.27). Catalysed by malonate-semialdehyde dehydrogenase (acetylating) / methylmalonate-semialdehyde dehydrogenase: mmsA (DBO93_13260).
- L-Isoleucine <=> (S)-3-Methyl-2-oxopentanoic acid. L-Isoleucine + 2-Oxoglutarate <=> (S)-3-Methyl-2-oxopentanoic acid + L-Glutamate (R02199, EC 2.6.1.42). Catalysed by branched-chain amino acid aminotransferase: DBO93_17990.
- L-3-Aminoisobutanoate <=> (S)-Methylmalonate semialdehyde. L-3-Aminoisobutanoate + 2-Oxoglutarate <=> (S)-Methylmalonate semialdehyde + L-Glutamate (R04188, EC 2.6.1.22). Catalysed by 4-aminobutyrate aminotransferase / (S)-3-amino-2-methylpropionate transaminase / 5-aminovalerate transaminase: gabT (DBO93_13300).

## Modules complete in this genome
- Leucine degradation, leucine => acetoacetate + acetyl-CoA (M00036)
